# Metabolic pathways - Phodopus roborovskii (desert hamster) (part 9 of 15)
KEGG pathway prob01100
Organism: Phodopus roborovskii (desert hamster) (Eukaryotes > Animals > Mammals > Rodents)
Projected from a reference pathway through KEGG orthologs, so not all of it need apply to this organism.

Further reactions
  3-(4-Hydroxyphenyl)pyruvate <=> 2-Hydroxy-3-(4-hydroxyphenyl)propenoate (R03342, EC 5.3.2.1). Catalysed by phenylpyruvate tautomerase: Mif.
  4-Hydroxyphenylacetaldehyde <=> 4-Hydroxyphenylacetate. 4-Hydroxyphenylacetaldehyde + NAD+ + H2O <=> 4-Hydroxyphenylacetate + NADH + H+ (R02695, EC 1.2.1.5). Catalysed by aldehyde dehydrogenase (NAD(P)+): Aldh3a1, Aldh3b1, 127228618, 127228619.
  4-Hydroxyphenylacetaldehyde <=> 4-Hydroxyphenylacetate. 4-Hydroxyphenylacetaldehyde + NADP+ + H2O <=> 4-Hydroxyphenylacetate + NADPH + H+ (R02697, EC 1.2.1.5). Catalysed by aldehyde dehydrogenase (NAD(P)+): Aldh3a1, Aldh3b1, 127228618, 127228619.
  Mandelonitrile <=> Prunasin. Prunasin + H2O <=> Mandelonitrile + D-Glucose (R02558, EC 3.2.1.21). Catalysed by beta-glucosidase: 127213633.
  Prunasin <=> Amygdalin. Prunasin + D-Glucose <=> Amygdalin + H2O (R02985, EC 3.2.1.21). Catalysed by beta-glucosidase: 127213633.
  Quercetin <=> Isoquercitrin. Isoquercitrin + H2O <=> Quercetin + beta-D-Glucose (R13065, EC 3.2.1.21). Catalysed by beta-glucosidase: 127213633.
  4-Coumaryl alcohol <=> p-Hydroxyphenyl lignin (R04007, EC 1.11.1.7). Catalysed by peroxiredoxin 6: Prdx6 (127223480).
  Coniferyl alcohol <=> Guaiacyl lignin (R02596, EC 1.11.1.7). Catalysed by peroxiredoxin 6: Prdx6.
  Sinapyl alcohol <=> Syringyl lignin (R03919, EC 1.11.1.7). Catalysed by peroxiredoxin 6: Prdx6.
  cis-Aconitate <=> Itaconate. cis-Aconitate <=> Itaconate + CO2 (R02243, EC 4.1.1.6). Catalysed by aconitate decarboxylase: Acod1 (127230441).
  Citrate <=> beta-Citryl-L-glutamate. ATP + Citrate + L-Glutamate <=> ADP + Orthophosphate + beta-Citryl-L-glutamate (R10677, EC 6.3.1.17). Catalysed by beta-citrylglutamate/N-acetylaspartylglutamate synthase: Rimklb (127236141).
  3-Phospho-D-glyceroyl phosphate <=> 2,3-Bisphospho-D-glycerate (R01662, EC 5.4.2.4). Catalysed by bisphosphoglycerate/phosphoglycerate mutase: Bpgm.
  2,3-Bisphospho-D-glycerate <=> 3-Phospho-D-glycerate. 2,3-Bisphospho-D-glycerate + Protein histidine <=> 3-Phospho-D-glycerate + Protein N(tau)-phospho-L-histidine (R01516, EC 5.4.2.11). Catalysed by bisphosphoglycerate/phosphoglycerate mutase: Bpgm.
  2,3-Bisphospho-D-glycerate <=> 2-Phospho-D-glycerate. 2,3-Bisphospho-D-glycerate + H2O <=> 2-Phospho-D-glycerate + Orthophosphate (R09532, EC 3.1.3.80). Catalysed by multiple inositol-polyphosphate phosphatase / 2,3-bisphosphoglycerate 3-phosphatase: Minpp1 (127233294).
  D-Ribulose 5-phosphate <=> D-Ribulose. ATP + D-Ribulose <=> ADP + D-Ribulose 5-phosphate (R01526, EC 2.7.1.47). Catalysed by D-ribulokinase: Fggy (127224953).
  GTP <=> GMP. GTP + H2O <=> GMP + Diphosphate (R00426, EC 3.6.1.9). Catalysed by ectonucleotide pyrophosphatase/phosphodiesterase family member 1/3: Enpp3, Enpp1.
  GMP <=> GDP. GDP + H2O <=> GMP + Orthophosphate (R00328, EC 3.6.1.5, 3.6.1.6). Catalysed by apyrase: Entpd3, Entpd8, Entpd1; ectonucleoside triphosphate diphosphohydrolase 5/6: Entpd6 (127228881), Entpd5 (127230968); soluble calcium-activated nucleotidase 1: Cant1 (127219741); ectonucleoside triphosphate diphosphohydrolase 4: Entpd4 (127230222).
  GDP <=> GTP. GTP + H2O <=> GDP + Orthophosphate (R00335, EC 3.6.1.5). Catalysed by apyrase: Entpd3, Entpd8, Entpd1.
  Guanosine 3'-diphosphate 5'-triphosphate <=> Guanosine 3',5'-bis(diphosphate). Guanosine 3'-diphosphate 5'-triphosphate + H2O <=> Guanosine 3',5'-bis(diphosphate) + Orthophosphate (R03409, EC 3.6.1.11). Catalysed by exopolyphosphatase: Prune1 (127233000).
  Guanosine 3',5'-bis(diphosphate) <=> GDP. Guanosine 3',5'-bis(diphosphate) + H2O <=> GDP + Diphosphate (R00336, EC 3.1.7.2). Catalysed by guanosine-3',5'-bis(diphosphate) 3'-pyrophosphohydrolase: Hddc3 (127238081).
  GDP <=> GTP. GTP + Pyruvate <=> GDP + Phosphoenolpyruvate (R00430, EC 2.7.1.40). Catalysed by pyruvate kinase: 127234367; pyruvate kinase isozymes R/L: Pklr.
  GTP <=> 3',5'-Cyclic GMP. GTP <=> 3',5'-Cyclic GMP + Diphosphate (R00434, EC 4.6.1.1, 4.6.1.2). Catalysed by adenylate cyclase 1: Adcy1 (127233912); adenylate cyclase 2: Adcy2 (127220711); adenylate cyclase 3: Adcy3 (127220046); adenylate cyclase 4: Adcy4 (127230359); adenylate cyclase 5: Adcy5 (127227112); adenylate cyclase 6: Adcy6 (127226028); adenylate cyclase 7: Adcy7 (127229980); adenylate cyclase 8: Adcy8 (127235293); adenylate cyclase 9: Adcy9 (127219617); adenylate cyclase 10: Adcy10 (127223525); guanylate cyclase soluble subunit alpha: Gucy1a2 (127216919), Gucy1a1 (127232658); guanylate cyclase soluble subunit beta: 127230055, Gucy1b1 (127232717); heat-stable enterotoxin receptor: Gucy2c (127212941); guanylate cyclase 2D/E: Gucy2d (127219079), 127228932; guanylate cyclase 2F: Gucy2f (127217138); atrial natriuretic peptide receptor 1: Npr1 (127233107); atrial natriuretic peptide receptor 2: Npr2 (127224602); guanylate cyclase 2G: 127233519.
  3',5'-Cyclic GMP <=> GMP. 3',5'-Cyclic GMP + H2O <=> GMP (R01234, EC 3.1.4.17, 3.1.4.35). Catalysed by rod cGMP-specific 3',5'-cyclic phosphodiesterase subunit alpha: Pde6a (127234195); cGMP-inhibited 3',5'-cyclic phosphodiesterase B: Pde3b (127228213); dual 3',5'-cyclic-AMP and -GMP phosphodiesterase 11: Pde11a (127222386); calcium/calmodulin-dependent 3',5'-cyclic nucleotide phosphodiesterase: Pde1a (127222365), Pde1b (127226177), Pde1c (127235638); rod cGMP-specific 3',5'-cyclic phosphodiesterase subunit beta: Pde6b (127232080); cone cGMP-specific 3',5'-cyclic phosphodiesterase subunit alpha': Pde6c (127233263); retinal rod rhodopsin-sensitive cGMP 3',5'-cyclic phosphodiesterase subunit delta: Pde6d (127226649); retinal rod rhodopsin-sensitive cGMP 3',5'-cyclic phosphodiesterase subunit gamma: Pde6g (127220287); retinal cone rhodopsin-sensitive cGMP 3',5'-cyclic phosphodiesterase subunit gamma: Pde6h (127212943); high affinity cGMP-specific 3',5'-cyclic phosphodiesterase 9: Pde9a (127224170); cGMP-specific 3',5'-cyclic phosphodiesterase: Pde5a (127223071); cGMP-dependent 3',5'-cyclic phosphodiesterase: Pde2a (127227990); cAMP and cAMP-inhibited cGMP 3',5'-cyclic phosphodiesterase 10: 127237678; cGMP-inhibited 3',5'-cyclic phosphodiesterase A: Pde3a (127213153).
  Guanine <=> GMP. GMP + Diphosphate <=> Guanine + 5-Phospho-alpha-D-ribose 1-diphosphate (R01229, EC 2.4.2.8). Catalysed by hypoxanthine phosphoribosyltransferase: Hprt1 (127217618).
  Xanthine <=> Xanthosine 5'-phosphate. Xanthosine 5'-phosphate + Diphosphate <=> Xanthine + 5-Phospho-alpha-D-ribose 1-diphosphate (R02142, EC 2.4.2.8). Catalysed by hypoxanthine phosphoribosyltransferase: Hprt1.
  Xanthosine 5'-phosphate <=> Xanthosine. Xanthosine 5'-phosphate + H2O <=> Xanthosine + Orthophosphate (R02719, EC 3.1.3.5). Catalysed by 5'-nucleotidase: Nt5c, Nt5m, Nt5c1b, 127221040, Nt5c1a, Nt5c2; 5'-nucleotidase: Nt5e.
  Xanthosine <=> Xanthine. Xanthosine + Orthophosphate <=> Xanthine + alpha-D-Ribose 1-phosphate (R02297, EC 2.4.2.1). Catalysed by purine-nucleoside phosphorylase: Pnp.
  1-Methylxanthine <=> 1,7-Dimethylxanthine. 1,7-Dimethylxanthine <=> 1-Methylxanthine (R07943, EC 1.14.14.1). Catalysed by cytochrome P450 family 1 subfamily A2: 127231801.
  1,7-Dimethylxanthine <=> 5-Acetylamino-6-formylamino-3-methyluracil (R07940, EC 2.3.1.5). Catalysed by arylamine N-acetyltransferase: 127220208, 127220209.
  1,7-Dimethylxanthine <=> 1,7-Dimethyluric acid (R07945, EC 1.14.14.1). Catalysed by cytochrome P450 family 1 subfamily A2: 127231801.
  1,7-Dimethylxanthine <=> 1,7-Dimethyluric acid. 1,7-Dimethylxanthine + Oxygen + H2O <=> 1,7-Dimethyluric acid + Hydrogen peroxide (R07977, EC 1.17.3.2). Catalysed by xanthine dehydrogenase/oxidase: Xdh.
  dGTP <=> dGMP. dGTP + H2O <=> dGMP + Diphosphate (R01855, EC 3.6.1.-). Catalysed by XTP/dITP diphosphohydrolase: Itpa (127221434).
  Deoxyguanosine <=> dGMP. ATP + Deoxyguanosine <=> ADP + dGMP (R01967, EC 2.7.1.113). Catalysed by deoxycitidine/deoxyadenosine/deoxyguanosine kinase: Dck (127232156); deoxyguanosine kinase: Dguok (127235663).
  Deoxyguanosine <=> dGMP. dGMP + H2O <=> Deoxyguanosine + Orthophosphate (R01968, EC 3.1.3.5, 3.1.3.89). Catalysed by 5'-nucleotidase: Nt5c, Nt5m, Nt5c1b, 127221040, Nt5c1a, Nt5c2; 5'-deoxynucleotidase: Hddc2 (127215102); 5'-nucleotidase: Nt5e.
  Deoxyguanosine <=> Guanine. Deoxyguanosine + Orthophosphate <=> Guanine + 2-Deoxy-D-ribose 1-phosphate (R01969, EC 2.4.2.1). Catalysed by purine-nucleoside phosphorylase: Pnp.
  Dihydrofolate <=> Folate. Dihydrofolate + NAD+ <=> Folate + NADH + H+ (R02235, EC 1.5.1.3). Catalysed by dihydrofolate reductase: Dhfr.
  Folate <=> Tetrahydrofolate. Tetrahydrofolate + 2 NAD+ <=> Folate + 2 NADH + 2 H+ (R00937, EC 1.5.1.3). Catalysed by dihydrofolate reductase: Dhfr.
  Tetrahydrofolate <=> 10-Formyltetrahydrofolate. 10-Formyltetrahydrofolate + NADP+ + H2O <=> Tetrahydrofolate + CO2 + NADPH + H+ (R00941, EC 1.5.1.6). Catalysed by formyltetrahydrofolate dehydrogenase: Aldh1l1 (127235965), Aldh1l2 (127237833).
  5,10-Methylenetetrahydrofolate <=> 5-Methyltetrahydrofolate. 5-Methyltetrahydrofolate + NADP+ <=> 5,10-Methylenetetrahydrofolate + NADPH + H+ (R01224, EC 1.5.1.53). Catalysed by methylenetetrahydrofolate reductase (NADPH): Mthfr (127213260).
  Tetrahydrofolate <=> Folinic acid. Folinic acid + L-Glutamate <=> Tetrahydrofolate + N-Formyl-L-glutamate (R03189, EC 2.1.2.5). Catalysed by glutamate formiminotransferase / formiminotetrahydrofolate cyclodeaminase: Ftcd.
  Folinic acid <=> 5,10-Methenyltetrahydrofolate. ATP + Folinic acid + H+ <=> ADP + Orthophosphate + 5,10-Methenyltetrahydrofolate (R02301, EC 6.3.3.2). Catalysed by 5-formyltetrahydrofolate cyclo-ligase: Mthfs (127238798).
  5,10-Methenyltetrahydrofolate <=> 5-Formiminotetrahydrofolate. 5-Formiminotetrahydrofolate + H+ <=> 5,10-Methenyltetrahydrofolate + Ammonia (R02302, EC 4.3.1.4). Catalysed by glutamate formiminotransferase / formiminotetrahydrofolate cyclodeaminase: Ftcd.
  Tetrahydrofolate <=> 10-Formyltetrahydrofolate. L-Methionyl-tRNA + 10-Formyltetrahydrofolate <=> Tetrahydrofolate + N-Formylmethionyl-tRNA (R03940, EC 2.1.2.9). Catalysed by methionyl-tRNA formyltransferase: Mtfmt (127231900).
  Tetrahydrofolate <=> 5,10-Methenyltetrahydrofolate. 5'-Phosphoribosylglycinamide + 5,10-Methenyltetrahydrofolate + H2O <=> 5'-Phosphoribosyl-N-formylglycinamide + Tetrahydrofolate (R04326, EC 2.1.2.2). Catalysed by phosphoribosylamine--glycine ligase / phosphoribosylglycinamide formyltransferase / phosphoribosylformylglycinamidine cyclo-ligase: Gart.
  Folate <=> Tetrahydrofolate. Tetrahydrofolate + 2 NADP+ <=> Folate + 2 NADPH + 2 H+ (R00940, EC 1.5.1.3). Catalysed by dihydrofolate reductase: Dhfr.
  Dihydrofolate <=> Folate. Dihydrofolate + NADP+ <=> Folate + NADPH + H+ (R02236, EC 1.5.1.3). Catalysed by dihydrofolate reductase: Dhfr.
  L-Methionine <=> 4-Methylthio-2-oxobutanoic acid. L-Methionine + H2O + Oxygen <=> 4-Methylthio-2-oxobutanoic acid + Ammonia + Hydrogen peroxide (R00648, EC 1.4.3.2). Catalysed by L-amino-acid oxidase: Il4i1, 127219242, 127225078.
  Methanethiol <=> Hydrogen sulfide. Methanethiol + Oxygen + H2O <=> Hydrogen sulfide + Formaldehyde + Hydrogen peroxide (R01851, EC 1.8.3.4). Catalysed by methanethiol oxidase: Selenbp1 (127233045).
  Thiosulfate <=> Sulfite. Thiosulfate + Cyanide ion <=> Sulfite + Thiocyanate (R01931, EC 2.8.1.1). Catalysed by thiosulfate/3-mercaptopyruvate sulfurtransferase: Mpst, Tst.
  ADP <=> AMP. ADP + H2O <=> AMP + Orthophosphate (R00122, EC 3.6.1.5). Catalysed by apyrase: Entpd3, Entpd8, Entpd1.
  AMP <=> Adenosine. ATP + Adenosine <=> ADP + AMP (R00185, EC 2.7.1.20). Catalysed by adenosine kinase: Adk (127214363).
  Adenosine <=> Adenine. Adenosine + Orthophosphate <=> Adenine + alpha-D-Ribose 1-phosphate (R01561, EC 2.4.2.1). Catalysed by purine-nucleoside phosphorylase: Pnp; purine-nucleoside/S-methyl-5'-thioadenosine phosphorylase / adenosine deaminase: Lacc1.
  AMP <=> Adenine. AMP + Diphosphate <=> Adenine + 5-Phospho-alpha-D-ribose 1-diphosphate (R00190, EC 2.4.2.7). Catalysed by adenine phosphoribosyltransferase: Aprt (127234544).
  P1,P4-Bis(5'-adenosyl)tetraphosphate <=> ATP. P1,P4-Bis(5'-adenosyl)tetraphosphate + H2O <=> ATP + AMP (R00184, EC 3.6.1.17). Catalysed by bis(5'-nucleosidyl)-tetraphosphatase: Nudt2 (127224534).
  ATP <=> AMP. ATP + H2O <=> AMP + Diphosphate (R00087, EC 3.6.1.9). Catalysed by ectonucleotide pyrophosphatase/phosphodiesterase family member 1/3: Enpp3, Enpp1.
  ATP <=> 3',5'-Cyclic AMP. ATP <=> 3',5'-Cyclic AMP + Diphosphate (R00089, EC 4.6.1.1). Catalysed by adenylate cyclase 1: Adcy1; adenylate cyclase 2: Adcy2; adenylate cyclase 3: Adcy3; adenylate cyclase 4: Adcy4; adenylate cyclase 5: Adcy5; adenylate cyclase 6: Adcy6; adenylate cyclase 7: Adcy7; adenylate cyclase 8: Adcy8; adenylate cyclase 9: Adcy9; adenylate cyclase 10: Adcy10.
  3',5'-Cyclic AMP <=> AMP. 3',5'-Cyclic AMP + H2O <=> AMP (R00191, EC 3.1.4.17, 3.1.4.53). Catalysed by cAMP-specific phosphodiesterase 4: Pde4d (127221001), Pde4b (127224987), Pde4a (127231267); cGMP-inhibited 3',5'-cyclic phosphodiesterase B: Pde3b; dual 3',5'-cyclic-AMP and -GMP phosphodiesterase 11: Pde11a; calcium/calmodulin-dependent 3',5'-cyclic nucleotide phosphodiesterase: Pde1a, Pde1b, Pde1c; cGMP-dependent 3',5'-cyclic phosphodiesterase: Pde2a; high affinity cAMP-specific 3',5'-cyclic phosphodiesterase 7: Pde7b (127215056), Pde7a (127232283); high affinity cAMP-specific and IBMX-insensitive 3',5'-cyclic phosphodiesterase 8: Pde8b (127221086), Pde8a (127238074); cAMP and cAMP-inhibited cGMP 3',5'-cyclic phosphodiesterase 10: 127237678; cGMP-inhibited 3',5'-cyclic phosphodiesterase A: Pde3a.
  dATP <=> dADP. dATP + Pyruvate <=> dADP + Phosphoenolpyruvate (R01138, EC 2.7.1.40). Catalysed by pyruvate kinase: 127234367; pyruvate kinase isozymes R/L: Pklr.
  dADP <=> dAMP. ATP + dAMP <=> ADP + dADP (R01547, EC 2.7.4.3). Catalysed by adenylate kinase: 127216794, Ak8, Ak1, Ak4, Ak2, 127227951, Ak7; adenylate/nucleoside-diphosphate kinase: Ak9.
  dAMP <=> Deoxyadenosine. dAMP + H2O <=> Deoxyadenosine + Orthophosphate (R02088, EC 3.1.3.5, 3.1.3.89). Catalysed by 5'-nucleotidase: Nt5c, Nt5m, Nt5c1b, 127221040, Nt5c1a, Nt5c2; 5'-deoxynucleotidase: Hddc2; 5'-nucleotidase: Nt5e.
  Deoxyadenosine <=> Deoxyinosine. Deoxyadenosine + H2O <=> Deoxyinosine + Ammonia (R02556, EC 3.5.4.4). Catalysed by adenosine deaminase: Ada.
  Deoxyadenosine <=> Adenine. Deoxyadenosine + Orthophosphate <=> Adenine + 2-Deoxy-D-ribose 1-phosphate (R02557, EC 2.4.2.1). Catalysed by purine-nucleoside phosphorylase: Pnp.
  dAMP <=> Deoxyadenosine. ATP + Deoxyadenosine <=> ADP + dAMP (R02089, EC 2.7.1.76). Catalysed by deoxycitidine/deoxyadenosine/deoxyguanosine kinase: Dck.
  Sulfite <=> Sulfate. Sulfite + Oxygen + H2O <=> Sulfate + Hydrogen peroxide (R00533, EC 1.8.3.1). Catalysed by sulfite oxidase: Suox (127215770).
  Hydrogen sulfide <=> S-Sulfanylglutathione. Hydrogen sulfide + Glutathione + Quinone <=> S-Sulfanylglutathione + Hydroquinone (R11929, EC 1.8.5.8). Catalysed by eukaryotic sulfide quinone oxidoreductase: Sqor (127221531).
  S-Sulfanylglutathione <=> Sulfite. S-Sulfanylglutathione + Oxygen + H2O <=> Glutathione + Sulfite (R08678, EC 1.13.11.18). Catalysed by sulfur dioxygenase: Ethe1 (127238599).
  Cob(I)yrinate a,c diamide <=> Adenosyl cobyrinate a,c diamide. Cob(I)yrinate a,c diamide + ATP <=> Adenosyl cobyrinate a,c diamide + Triphosphate (R05220, EC 2.5.1.17). Catalysed by cob(I)alamin adenosyltransferase: Mmab.
  1-(5'-Phosphoribosyl)-5-amino-4-imidazolecarboxamide <=> 5-Amino-4-imidazolecarboxyamide. 1-(5'-Phosphoribosyl)-5-amino-4-imidazolecarboxamide + Diphosphate <=> 5-Amino-4-imidazolecarboxyamide + 5-Phospho-alpha-D-ribose 1-diphosphate (R04378, EC 2.4.2.7). Catalysed by adenine phosphoribosyltransferase: Aprt.
  Hypoxanthine <=> Deoxyinosine. Deoxyinosine + Orthophosphate <=> Hypoxanthine + 2-Deoxy-D-ribose 1-phosphate (R02748, EC 2.4.2.1). Catalysed by purine-nucleoside phosphorylase: Pnp.
  IMP <=> Hypoxanthine. IMP + Diphosphate <=> Hypoxanthine + 5-Phospho-alpha-D-ribose 1-diphosphate (R01132, EC 2.4.2.8). Catalysed by hypoxanthine phosphoribosyltransferase: Hprt1.
  IMP <=> GMP. IMP + Ammonia + NADP+ <=> GMP + NADPH + H+ (R01134, EC 1.7.1.7). Catalysed by GMP reductase: Gmpr (127229283), Gmpr2 (127230371).
  Dimethylallyl diphosphate <=> tRNA containing 6-isopentenyladenosine. Dimethylallyl diphosphate + tRNA adenine <=> Diphosphate + tRNA containing 6-isopentenyladenosine (R01122, EC 2.5.1.75). Catalysed by tRNA dimethylallyltransferase: Trit1 (127225304).
  3-Methyl-2-oxobutanoic acid <=> [Dihydrolipoyllysine-residue (2-methylpropanoyl)transferase] S-(2-methylpropanoyl)dihydrolipoyllysine. 3-Methyl-2-oxobutanoic acid + Enzyme N6-(lipoyl)lysine <=> [Dihydrolipoyllysine-residue (2-methylpropanoyl)transferase] S-(2-methylpropanoyl)dihydrolipoyllysine + CO2 (R01701, EC 1.2.4.4). Catalysed by 2-oxoisovalerate dehydrogenase E1 component subunit alpha: Bckdha; 2-oxoisovalerate dehydrogenase E1 component subunit beta: Bckdhb.
  2-Oxobutanoate <=> 2-(alpha-Hydroxypropyl)thiamine diphosphate. 2-Oxobutanoate + Thiamin diphosphate <=> 2-(alpha-Hydroxypropyl)thiamine diphosphate + CO2 (R10996, EC 1.2.4.4). Catalysed by 2-oxoisovalerate dehydrogenase E1 component subunit alpha: Bckdha; 2-oxoisovalerate dehydrogenase E1 component subunit beta: Bckdhb.
  2-(alpha-Hydroxypropyl)thiamine diphosphate <=> Enzyme N6-(S-propyldihydrolipoyl)lysine. 2-(alpha-Hydroxypropyl)thiamine diphosphate + Enzyme N6-(lipoyl)lysine <=> Enzyme N6-(S-propyldihydrolipoyl)lysine + Thiamin diphosphate (R10997, EC 1.2.4.4). Catalysed by 2-oxoisovalerate dehydrogenase E1 component subunit alpha: Bckdha; 2-oxoisovalerate dehydrogenase E1 component subunit beta: Bckdhb.
  (S)-3-Methyl-2-oxopentanoic acid <=> [Dihydrolipoyllysine-residue (2-methylpropanoyl)transferase] S-(2-methylbutanoyl)dihydrolipoyllysine. (S)-3-Methyl-2-oxopentanoic acid + Enzyme N6-(lipoyl)lysine <=> [Dihydrolipoyllysine-residue (2-methylpropanoyl)transferase] S-(2-methylbutanoyl)dihydrolipoyllysine + CO2 (R04225, EC 1.2.4.4). Catalysed by 2-oxoisovalerate dehydrogenase E1 component subunit alpha: Bckdha; 2-oxoisovalerate dehydrogenase E1 component subunit beta: Bckdhb.
  (S)-2-Methylbutanoyl-CoA <=> [Dihydrolipoyllysine-residue (2-methylpropanoyl)transferase] S-(2-methylbutanoyl)dihydrolipoyllysine. (S)-2-Methylbutanoyl-CoA + Enzyme N6-(dihydrolipoyl)lysine <=> CoA + [Dihydrolipoyllysine-residue (2-methylpropanoyl)transferase] S-(2-methylbutanoyl)dihydrolipoyllysine (R03174, EC 2.3.1.168). Catalysed by 2-oxoisovalerate dehydrogenase E2 component (dihydrolipoyl transacylase): Dbt.
  D-Fructose <=> D-Fructose 6-phosphate. ATP + D-Fructose <=> ADP + D-Fructose 6-phosphate (R00760, EC 2.7.1.1). Catalysed by hexokinase: Hk1, Hkdc1, Hk3, Hk2.
  D-Fructose <=> D-Fructose 1-phosphate. ATP + D-Fructose <=> ADP + D-Fructose 1-phosphate (R00866, EC 2.7.1.3). Catalysed by ketohexokinase: Khk (127220077).
  D-Fructose 1-phosphate <=> Glycerone phosphate. D-Fructose 1-phosphate <=> Glycerone phosphate + D-Glyceraldehyde (R02568, EC 4.1.2.13). Catalysed by fructose-bisphosphate aldolase, class I: Aldoc, Aldob, 127225714, Aldoa, 127230600.
  alpha-D-Glucose <=> beta-D-Glucose (R01602, EC 5.1.3.3). Catalysed by aldose 1-epimerase: Galm.
  beta-D-Glucose <=> beta-D-Glucose 6-phosphate. ATP + beta-D-Glucose <=> ADP + beta-D-Glucose 6-phosphate (R01600, EC 2.7.1.1, 2.7.1.2). Catalysed by hexokinase: Hk1, Hkdc1, Hk3, Hk2; glucokinase: Gck.
  beta-D-Glucose <=> beta-D-Glucose 6-phosphate. beta-D-Glucose + ADP <=> beta-D-Glucose 6-phosphate + AMP (R09086, EC 2.7.1.147). Catalysed by ADP-dependent glucokinase: Adpgk.
  alpha-D-Glucose <=> Dextrin. Dextrin + H2O <=> D-Glucose + Dextrin (R01791, EC 3.2.1.10, 3.2.1.3). Catalysed by sucrase-isomaltase: Si (127232655); maltase-glucoamylase: 127214238, 127214309.
  alpha-D-Glucose 6-phosphate <=> alpha-D-Glucose. alpha-D-Glucose 6-phosphate + H2O <=> alpha-D-Glucose + Orthophosphate (R01788, EC 3.1.3.9). Catalysed by glucose-6-phosphatase: G6pc1 (127216693), G6pc3 (127217401), G6pc2 (127221880).
  (Man)1 (Ser/Thr)1 <=> (GlcNAc)1 (Man)1 (Ser/Thr)1. UDP-N-acetyl-D-glucosamine + G13027 <=> UDP + G13026 (R07619, EC 2.4.1.-). Catalysed by beta-1,2-N-acetylglucosaminyltransferase: Pomgnt1 (127225194).
  (GlcNAc)1 (Man)1 (Ser/Thr)1 <=> (GlcNAc)2 (Man)1 (Ser/Thr)1. UDP-N-acetyl-D-glucosamine + G13026 <=> UDP + G13028 (R07621, EC 2.4.1.-). Catalysed by mannosyl alpha-1,6-glycoprotein beta-1,6-N-acetyl-glucosaminyltransferase, isozyme B: Mgat5b.
  CTP <=> CMP. CTP + H2O <=> CMP + Diphosphate (R00515, EC 3.6.1.9). Catalysed by ectonucleotide pyrophosphatase/phosphodiesterase family member 1/3: Enpp3, Enpp1.
  CMP <=> Cytidine. CMP + H2O <=> Cytidine + Orthophosphate (R00511, EC 3.1.3.5, 3.1.3.91). Catalysed by 5'-nucleotidase: Nt5c, Nt5m, Nt5c1b, 127221040, Nt5c1a, Nt5c2; 5'-nucleotidase: Nt5e; 7-methylguanosine nucleotidase: Nt5c3b (127216246), Nt5c3a (127235562).
  Cytidine <=> Uridine. Cytidine + H2O <=> Uridine + Ammonia (R01878, EC 3.5.4.5). Catalysed by cytidine deaminase: Cda (127213225); cytidine deaminase: Cdadc1 (127230319).
  Malonate <=> Malonyl-CoA. ATP + Malonate + CoA <=> AMP + Diphosphate + Malonyl-CoA (R12300, EC 6.2.1.76, 6.2.1.-). Catalysed by malonyl-CoA/methylmalonyl-CoA synthetase: Acsf3.
  CMP <=> Cytidine. ATP + Cytidine <=> ADP + CMP (R00513, EC 2.7.1.48). Catalysed by uridine kinase: Uckl1 (127222255), Uck1 (127222760), Uck2 (127223533).
  CMP <=> Cytidine. UTP + Cytidine <=> UDP + CMP (R00516). Catalysed by uridine kinase: Uckl1, Uck1, Uck2.
  CMP <=> Cytidine. GTP + Cytidine <=> GDP + CMP (R00517, EC 2.7.1.48). Catalysed by uridine kinase: Uckl1, Uck1, Uck2.
  CMP <=> Cytidine. dATP + Cytidine <=> dADP + CMP (R01548). Catalysed by uridine kinase: Uckl1, Uck1, Uck2.
  CMP <=> Cytidine. dGTP + Cytidine <=> dGDP + CMP (R02091). Catalysed by uridine kinase: Uckl1, Uck1, Uck2.
  CMP <=> Cytidine. dCTP + Cytidine <=> dCDP + CMP (R02371). Catalysed by uridine kinase: Uckl1, Uck1, Uck2.
  CMP <=> Cytidine. dUTP + Cytidine <=> dUDP + CMP (R02372). Catalysed by uridine kinase: Uckl1, Uck1, Uck2.
  CTP <=> CDP. CTP + H2O <=> CDP + Orthophosphate (R00569, EC 3.6.1.5). Catalysed by apyrase: Entpd3, Entpd8, Entpd1.
  CDP <=> CMP. ATP + CMP <=> ADP + CDP (R00512, EC 2.7.4.14). Catalysed by UMP-CMP kinase: Cmpk1; UMP-CMP kinase 2, mitochondrial: Cmpk2.
  CDP <=> CMP. CDP + H2O <=> CMP + Orthophosphate (R00514, EC 3.6.1.5). Catalysed by apyrase: Entpd3, Entpd8, Entpd1.
  dCTP <=> dCMP. dCTP + H2O <=> dCMP + Diphosphate (R01668, EC 3.6.1.12). Catalysed by dCTP diphosphatase: Dctpp1 (127228381).
  UTP <=> UDP. UTP + H2O <=> UDP + Orthophosphate (R00159, EC 3.6.1.5). Catalysed by apyrase: Entpd3, Entpd8, Entpd1.
  dUDP <=> dUMP. ATP + dUMP <=> ADP + dUDP (R02098, EC 2.7.4.9). Catalysed by dTMP kinase: Dtymk.
  dUMP <=> dCMP. dCMP + H2O <=> dUMP + Ammonia (R01663, EC 3.5.4.12). Catalysed by dCMP deaminase: Dctd (127220552).
  L-Lysine + Biotin <=> Biocytin. Biocytin + H2O <=> Biotin + L-Lysine (R01077, EC 3.5.1.12). Catalysed by biotinidase: Btd (127217006).
  D-Proline <=> 1-Pyrroline-2-carboxylate. D-Proline + Oxygen <=> 1-Pyrroline-2-carboxylate + Hydrogen peroxide (R02894, EC 1.4.3.3). Catalysed by D-amino-acid oxidase: Dao.
  Cadaverine <=> 5-Aminopentanal. Cadaverine + H2O + Oxygen <=> 5-Aminopentanal + Ammonia + Hydrogen peroxide (R06740, EC 1.4.3.21). Catalysed by primary-amine oxidase: Aoc2 (127216659), Aoc3 (127216668).
  (S)-2,3,4,5-Tetrahydropyridine-2-carboxylate <=> L-Pipecolate. L-Pipecolate + Oxygen <=> (S)-2,3,4,5-Tetrahydropyridine-2-carboxylate + Hydrogen peroxide (R02204, EC 1.5.3.7). Catalysed by sarcosine oxidase / L-pipecolate oxidase: Pipox.
  L-Serine <=> Dehydroalanine. L-Serine <=> Dehydroalanine + H2O (R00590, EC 4.3.1.17). Catalysed by L-serine/L-threonine ammonia-lyase: Sdsl, Sds.
  L-Serine <=> L-Cysteine. L-Serine + Hydrogen sulfide <=> L-Cysteine + H2O (R00891, EC 4.2.1.22). Catalysed by cystathionine beta-synthase: Cbs.
  L-Serine <=> 5,10-Methylenetetrahydromethanopterin. L-Serine + 5,6,7,8-Tetrahydromethanopterin <=> 5,10-Methylenetetrahydromethanopterin + Glycine + H2O (R09099, EC 2.1.2.1). Catalysed by glycine hydroxymethyltransferase: Shmt2, Shmt1.
  Chitin <=> N-Acetyl-D-glucosamine. Chitin + H2O <=> N-Acetyl-D-glucosamine + Chitin (R01206, EC 3.2.1.14). Catalysed by chitinase: 127232715, 127233127, Chit1 (127236460).
  N-Acetyl-D-glucosamine <=> N-Acetyl-D-mannosamine (R01207, EC 5.1.3.8). Catalysed by N-acylglucosamine 2-epimerase: Renbp (127217349), 127230438.
  Chitin <=> Chitobiose. Chitin + H2O <=> Chitobiose + Chitin (R02334, EC 3.2.1.14). Catalysed by chitinase: 127232715, 127233127, Chit1.
  Chitobiose <=> N-Acetyl-D-glucosamine. Chitobiose + H2O <=> 2 N-Acetyl-D-glucosamine (R00022, EC 3.2.1.52). Catalysed by hexosaminidase: Hexb, Hexa.
  Uroporphyrinogen I <=> Coproporphyrinogen I. Uroporphyrinogen I <=> Coproporphyrinogen I + 4 CO2 (R04972, EC 4.1.1.37). Catalysed by uroporphyrinogen decarboxylase: Urod.
  Heme <=> Biliverdin. Heme + 3 [Reduced NADPH---hemoprotein reductase] + 3 Oxygen <=> Biliverdin + CO + Fe2+ + 3 [Oxidized NADPH---hemoprotein reductase] + 3 H2O (R00311, EC 1.14.14.18). Catalysed by heme oxygenase 1: Hmox1 (127237569); heme oxygenase 2: Hmox2 (127219625).
  Heme <=> Cytochrome c. Cytochrome c <=> Apocytochrome c + Heme (R02480, EC 4.4.1.17). Catalysed by cytochrome c heme-lyase: 127214476.
  Heme <=> Heme O. Heme + H2O + trans,trans-Farnesyl diphosphate <=> Heme O + Diphosphate (R07411, EC 2.5.1.141). Catalysed by heme o synthase: 127219135.
  Heme O <=> Heme A. Heme O + H2O + 2 Acceptor <=> Heme A + 2 Reduced acceptor (R07412, EC 1.17.99.9). Catalysed by heme a synthase: Cox15 (127233502).
  L-Proline <=> Hydroxyproline. L-Proline + 2-Oxoglutarate + Oxygen <=> Hydroxyproline + Succinate + CO2 (R01252, EC 1.14.11.2). Catalysed by prolyl 4-hydroxylase: P4ha2 (127219282), P4ha1 (127223991), P4ha3 (127227957).
  Hydroxyproline <=> L-1-Pyrroline-3-hydroxy-5-carboxylate. Hydroxyproline + NAD+ <=> L-1-Pyrroline-3-hydroxy-5-carboxylate + NADH + H+ (R03291, EC 1.5.1.2). Catalysed by pyrroline-5-carboxylate reductase: Pycr1, Pycr2, Pycr3.
  Hydroxyproline <=> L-1-Pyrroline-3-hydroxy-5-carboxylate. Hydroxyproline + NADP+ <=> L-1-Pyrroline-3-hydroxy-5-carboxylate + NADPH + H+ (R03293, EC 1.5.1.2). Catalysed by pyrroline-5-carboxylate reductase: Pycr1, Pycr2, Pycr3.
  Hydroxyproline <=> L-1-Pyrroline-3-hydroxy-5-carboxylate. Hydroxyproline + Quinone <=> L-1-Pyrroline-3-hydroxy-5-carboxylate + Hydroquinone (R03295, EC 1.5.5.3). Catalysed by hydroxyproline dehydrogenase: Prodh2 (127238421).
  alpha-D-Ribose 1-phosphate <=> D-Ribose 5-phosphate (R01057, EC 5.4.2.2, 5.4.2.7). Catalysed by phosphoglucomutase: Pgm1, 127230735; phosphoglucomutase / phosphopentomutase: Pgm2.
  UMP <=> UTP. UTP + H2O <=> UMP + Diphosphate (R00662, EC 3.6.1.9). Catalysed by ectonucleotide pyrophosphatase/phosphodiesterase family member 1/3: Enpp3, Enpp1.
  UMP <=> Uridine. UMP + H2O <=> Uridine + Orthophosphate (R00963, EC 3.1.3.5). Catalysed by 5'-nucleotidase: Nt5c, Nt5m, Nt5c1b, 127221040, Nt5c1a, Nt5c2; 5'-nucleotidase: Nt5e.
  UMP <=> Uridine. UTP + Uridine <=> UDP + UMP (R00967). Catalysed by uridine kinase: Uckl1, Uck1, Uck2.
  UMP <=> Uridine. GTP + Uridine <=> GDP + UMP (R00968, EC 2.7.1.48). Catalysed by uridine kinase: Uckl1, Uck1, Uck2.
